One subsystem of blankName (saracardoso/Metabolic_Models), a genome-scale metabolic model of Homo sapiens: 49 reactions and 16 genes.

reaction | equation | compartment | EC | gene rule | PMID
MAR08275 | LacCer pool + UDP-N-acetylglucosamine => H+ + lc3Cer + UDP | Golgi apparatus | 2.4.1.206 | B3GNT5 | -
MAR08276 | lc3Cer + UDP-galactose => H+ + lc4Cer + UDP | Golgi apparatus | 2.4.1.- | B3GALT5 | - Closed in the default model.
MAR08262 | GDP-L-fucose + lc4Cer => GDP + H+ + type I H glycolipid | Golgi apparatus | 2.4.1.69 | FUT1 or FUT2 | - Closed in the default model.
MAR08263 | type I H glycolipid + UDP-N-acetyl-D-galactosamine => H+ + type I A glycolipid + UDP | Golgi apparatus | - | ABO | - Closed in the default model.
MAR08264 | GDP-L-fucose + type I A glycolipid => fucacgalfucgalacglcgalgluside heparan sulfate + GDP + H+ | Golgi apparatus | 2.4.1.65 | FUT5 or FUT6 or FUT3 | - Closed in the default model.
MAR08267 | type I H glycolipid + UDP-galactose => H+ + type I B glycolipid + UDP | Golgi apparatus | 2.4.1.40 | ABO | - Closed in the default model.
MAR08268 | GDP-L-fucose + type I B glycolipid => fucgalfucgalacglcgalgluside heparan sulfate + GDP + H+ | Golgi apparatus | 2.4.1.65 | FUT5 or FUT6 or FUT3 | - Closed in the default model.
MAR08271 | GDP-L-fucose + type I H glycolipid => GDP + glycolipid + H+ | Golgi apparatus | 2.4.1.65 | FUT5 or FUT6 or FUT3 | - Closed in the default model.
Fucosyltransferase 3 (Galactoside 3 (4)-L-Fucosyltransferase, Lewis Blood Group Included) 1 | GDP-L-fucose + type I H glycolipid => GDP + H+ + Leb Glycolipid | Golgi apparatus | 2.4.1.65 | FUT3 | 12424536, 12493760, 1977660 Closed in the default model.
MAR08318 | CMP-N-acetylneuraminate + lc4Cer => acngalacglcgalgluside heparan sulfate + CMP + H+ | Golgi apparatus | 2.4.99.6 | ST3GAL4 or ST3GAL3 | - Closed in the default model.
MAR08319 | acngalacglcgalgluside heparan sulfate + GDP-L-fucose => GDP + H+ + IV3Neu5Ac,III4Fuc-Lc4Cer | Golgi apparatus | - | FUT3 | - Closed in the default model.
MAR08277 | lc3Cer + UDP-galactose => H+ + lactoneotetraosylceramide + UDP | Golgi apparatus | 2.4.1.- | B3GNT3 | -
MAR08278 | lactoneotetraosylceramide + UDP-N-acetylglucosamine => H+ + nLc5Cer + UDP | Golgi apparatus | 2.4.1.- | B3GNT2 | -
MAR08279 | nLc5Cer [Golgi apparatus] + UDP-galactose [Golgi apparatus] => H+ [Golgi apparatus] + nLc6Cer [cytosol] + UDP [Golgi apparatus] | several | 2.4.1.- | B3GNT3 | - Closed in the default model.
UDP-GlcNac:Betagal Beta-1, 3-N-Acetylglucosaminyltransferase 3, Golgi Apparatus | nLc5Cer + UDP-galactose => H+ + nLc6Cer + UDP | Golgi apparatus | - | B3GNT3 | 10072769
MAR08291 | GDP-L-fucose + nLc6Cer => GDP + H+ + VI2Fuc-nLc6 | Golgi apparatus | 2.4.1.69 | FUT1 or FUT2 | - Closed in the default model.
MAR08292 | UDP-N-acetyl-D-galactosamine + VI2Fuc-nLc6 => acgalfucgalacglcgal14acglcgalgluside heparan sulfate + H+ + UDP | Golgi apparatus | 2.4.1.40 | ABO | - Closed in the default model.
MAR08293 | acgalfucgalacglcgal14acglcgalgluside heparan sulfate + UDP-galactose => galacgalfucgalacglcgal14acglcgalgluside heparan sulfate + H+ + UDP | Golgi apparatus | 2.4.1.- | B3GNT3 | - Closed in the default model.
MAR08294 | galacgalfucgalacglcgal14acglcgalgluside heparan sulfate + GDP-L-fucose => fucgalacgalfucgalacglcgal14acglcgalgluside heparan sulfate + GDP + H+ | Golgi apparatus | 2.4.1.69 | FUT1 or FUT2 | - Closed in the default model.
MAR08295 | fucgalacgalfucgalacglcgal14acglcgalgluside heparan sulfate + UDP-N-acetyl-D-galactosamine => H+ + type IIIAb + UDP | Golgi apparatus | 2.4.1.40 | ABO | - Closed in the default model.
MAR08298 | UDP-galactose + VI2Fuc-nLc6 => galfucgalacglcgal14acglcgalgluside heparan sulfate + H+ + UDP | Golgi apparatus | 2.4.1.40 | ABO | - Closed in the default model.
MAR08330 | GDP-L-fucose + VI2Fuc-nLc6 => fucfucgalacglcgal14acglcgalgluside heparan sulfate + GDP + H+ | Golgi apparatus | 2.4.1.- | FUT9 | - Closed in the default model.
MAR08331 | fucfucgalacglcgal14acglcgalgluside heparan sulfate + GDP-L-fucose => fucfucfucgalacglcgal14acglcgalgluside heparan sulfate + GDP + H+ | Golgi apparatus | 2.4.1.- | FUT9 | - Closed in the default model.
MAR08305 | nLc6Cer + UDP-N-acetylglucosamine => H+ + nLc7Cer + UDP | Golgi apparatus | - | B3GNT2 | -
MAR08306 | nLc7Cer + UDP-galactose => H+ + nLc8Cer + UDP | Golgi apparatus | 2.4.1.- | B3GNT3 | -
MAR08307 | GDP-L-fucose + nLc8Cer => fucgalacglc13galacglcgal14acglcgalgluside heparan sulfate + GDP + H+ | Golgi apparatus | 2.4.1.- | FUT9 | -
MAR08308 | fucgalacglc13galacglcgal14acglcgalgluside heparan sulfate + GDP-L-fucose => fucfucgalacglc13galacglcgal14acglcgalgluside heparan sulfate + GDP + H+ | Golgi apparatus | 2.4.1.- | FUT9 | -
MAR08309 | fucfucgalacglc13galacglcgal14acglcgalgluside heparan sulfate + GDP-L-fucose => fucfucfucgalacglc13galacglcgal14acglcgalgluside heparan sulfate + GDP + H+ | Golgi apparatus | 2.4.1.- | FUT9 | -
MAR08316 | nLc6Cer + UDP-N-acetylglucosamine => G00077 + H+ + UDP | Golgi apparatus | 2.4.1.150 | GCNT2 | - Closed in the default model.
MAR08317 | G00077 [Golgi apparatus] + UDP-galactose [Golgi apparatus] => H+ [cytosol] + iso-nLc8Cer [cytosol] + UDP [Golgi apparatus] | several | 2.4.1.- | B3GNT3 | - Closed in the default model.
UDP-GlcNac:Betagal Beta-1, 3-N-Acetylglucosaminyltransferase 3, Golgi Apparatus | G00077 + UDP-galactose => H+ + UDP + I-Antigen | Golgi apparatus | - | B3GNT3 | 10072769 Closed in the default model.
Galactoside 2-Alpha-L-Fucosyltransferase 1 | 2 GDP-L-fucose + I-Antigen => fucfucgalacglcgalacglcgal14acglcgalgluside heparan sulfate + 2 GDP + 2 H+ | Golgi apparatus | 2.4.1.69 | FUT1 | 2118655 Closed in the default model.
MAR08302 | fucfucgalacglcgalacglcgal14acglcgalgluside heparan sulfate + 2 UDP-galactose => galgalfucfucgalacglcgalacglcgal14acglcgalgluside heparan sulfate + 2 H+ + 2 UDP | Golgi apparatus | 2.4.1.40 | ABO | - Closed in the default model.
MAR08332 | GDP-L-fucose + nLc6Cer => GDP + H+ + V3Fuc-nLc6Cer | Golgi apparatus | 2.4.1.- | FUT9 | - Closed in the default model.
MAR08333 | GDP-L-fucose + V3Fuc-nLc6Cer => fucfuc132galacglcgal14acglcgalgluside heparan sulfate + GDP + H+ | Golgi apparatus | 2.4.1.- | FUT9 | - Closed in the default model.
MAR08334 | GDP-L-fucose + nLc6Cer => GDP + H+ + III3Fuc-nLc6Cer | Golgi apparatus | 2.4.1.- | FUT9 | - Closed in the default model.
MAR08337 | CMP-N-acetylneuraminate + nLc6Cer => CMP + H+ + VI3NeuAc-nLc6Cer | Golgi apparatus | 2.4.99.10 | ST3GAL6 | - Closed in the default model.
MAR08280 | GDP-L-fucose + lactoneotetraosylceramide => GDP + H+ + type II H glycolipid | Golgi apparatus | 2.4.1.69 | FUT1 or FUT2 | - Closed in the default model.
MAR08281 | type II H glycolipid + UDP-galactose => galfuc12gal14acglcgalgluside heparan sulfate + H+ + UDP | Golgi apparatus | 2.4.1.40 | ABO | - Closed in the default model.
MAR08284 | type II H glycolipid + UDP-N-acetyl-D-galactosamine => acgalfuc12gal14acglcgalgluside heparan sulfate + H+ + UDP | Golgi apparatus | 2.4.1.40 | ABO | - Closed in the default model.
MAR08285 | acgalfuc12gal14acglcgalgluside heparan sulfate + UDP-galactose => galacgalfuc12gal14acglcgalgluside heparan sulfate + H+ + UDP | Golgi apparatus | 2.4.1.- | B3GNT3 | - Closed in the default model.
MAR08286 | galacgalfuc12gal14acglcgalgluside heparan sulfate + GDP-L-fucose => GDP + H+ + type III H glycolipid | Golgi apparatus | 2.4.1.69 | FUT1 or FUT2 | - Closed in the default model.
MAR08288 | type III H glycolipid + UDP-N-acetyl-D-galactosamine => H+ + type III A glycolipid + UDP | Golgi apparatus | 2.4.1.40 | ABO | - Closed in the default model.
MAR08287 | GDP-L-fucose + type II H glycolipid => GDP + glycolipid + H+ | Golgi apparatus | 2.4.1.- | FUT9 | - Closed in the default model.
Alpha- (1, 3)-Fucosyltransferase | GDP-L-fucose + type II H glycolipid => GDP + H+ + Ley Glycolipid | Golgi apparatus | 2.4.1.152 | FUT9 | 10386598 Closed in the default model.
MAR08322 | GDP-L-fucose + lactoneotetraosylceramide => GDP + H+ + lacto-N-fucopentaosyl-III-ceramide | Golgi apparatus | 2.4.1.- | FUT9 | - Closed in the default model.
MAR08325 | CMP-N-acetylneuraminate + lactoneotetraosylceramide => CMP + H+ + sialyl-3-paragloboside | Golgi apparatus | 2.4.99.10 | ST3GAL6 | - Closed in the default model.
MAR08326 | GDP-L-fucose + sialyl-3-paragloboside => GDP + H+ + IV3NeuAc,III3Fuc-nLc4Cer | Golgi apparatus | 2.4.1.- | FUT9 | - Closed in the default model.
MAR08327 | CMP-N-acetylneuraminate + sialyl-3-paragloboside => 3,8-LD1 + CMP + H+ | Golgi apparatus | 2.4.99.- | ST8SIA5 | - Closed in the default model.

Subsystem: Blood group biosynthesis